Pathway: Metabolic pathways - Ceratitis capitata (Mediterranean fruit fly) (part 3 of 9)
KEGG pathway ccat01100
Organism: Ceratitis capitata (Mediterranean fruit fly) (Eukaryotes > Animals > Insects > Diptera)
Projected from a reference pathway through KEGG orthologs, so not all of it need apply to this organism.
Only part of this genome's gene assignments is listed here.

[Pyrimidine ribonucleotide biosynthesis, UMP => UDP/UTP,CDP/CTP (module M00052, complete in this genome)]
Step 3: UTP <=> CTP. ATP + UTP + Ammonia <=> ADP + Orthophosphate + CTP (R00571, EC 6.3.4.2). Catalysed by CTP synthase: Ctps (101453884). Alternatively: ATP + UTP + L-Glutamine + H2O <=> ADP + Orthophosphate + CTP + L-Glutamate (R00573, EC 6.3.4.2). Catalysed by CTP synthase: Ctps.
Step 4: CTP <=> CDP. ATP + CDP <=> ADP + CTP (R00570, EC 2.7.4.6). Catalysed by nucleoside-diphosphate kinase: awd, 101451262, nmdyn-D6, nmdyn-D7, 101457246.

[C1-unit interconversion, eukaryotes (module M00141, complete in this genome)]
Step 1: Tetrahydrofolate <=> 5,10-Methylenetetrahydrofolate. 5,10-Methylenetetrahydrofolate + Glycine + H2O <=> Tetrahydrofolate + L-Serine (R00945, EC 2.1.2.1). Catalysed by glycine hydroxymethyltransferase: Shmt (101457137).
Step 2: 5,10-Methylenetetrahydrofolate <=> 5,10-Methenyltetrahydrofolate. 5,10-Methylenetetrahydrofolate + NADP+ <=> 5,10-Methenyltetrahydrofolate + NADPH (R01220, EC 1.5.1.5). Catalysed by methylenetetrahydrofolate dehydrogenase (NADP+) / methenyltetrahydrofolate cyclohydrolase / formyltetrahydrofolate synthetase: pug (101455112). Alternatively: 5,10-Methylenetetrahydrofolate + NAD+ <=> 5,10-Methenyltetrahydrofolate + NADH (R01218, EC 1.5.1.15). Catalysed by methylenetetrahydrofolate dehydrogenase(NAD+) / 5,10-methenyltetrahydrofolate cyclohydrolase: Nmdmc (101459878).
Step 3: 5,10-Methenyltetrahydrofolate <=> 10-Formyltetrahydrofolate. 5,10-Methenyltetrahydrofolate + H2O <=> 10-Formyltetrahydrofolate + H+ (R01655, EC 3.5.4.9). Catalysed by methylenetetrahydrofolate dehydrogenase (NADP+) / methenyltetrahydrofolate cyclohydrolase / formyltetrahydrofolate synthetase: pug; methylenetetrahydrofolate dehydrogenase(NAD+) / 5,10-methenyltetrahydrofolate cyclohydrolase: Nmdmc.
Step 4: 10-Formyltetrahydrofolate <=> Tetrahydrofolate. Tetrahydrofolate + Formate + ATP <=> ADP + Orthophosphate + 10-Formyltetrahydrofolate (R00943, EC 6.3.4.3). Catalysed by methylenetetrahydrofolate dehydrogenase (NADP+) / methenyltetrahydrofolate cyclohydrolase / formyltetrahydrofolate synthetase: pug.

[Tyrosine degradation, tyrosine => homogentisate (module M00044, complete in this genome)]
Step 1: L-Tyrosine <=> 3-(4-Hydroxyphenyl)pyruvate. L-Tyrosine + 2-Oxoglutarate <=> 3-(4-Hydroxyphenyl)pyruvate + L-Glutamate (R00734, EC 2.6.1.1, 2.6.1.5). Catalysed by tyrosine aminotransferase: Tat; aspartate aminotransferase, cytoplasmic: Got1 (101450436); aspartate aminotransferase, mitochondrial: 101458686, 101459096.
Step 2: 3-(4-Hydroxyphenyl)pyruvate <=> Homogentisate. 3-(4-Hydroxyphenyl)pyruvate + Oxygen <=> Homogentisate + CO2 (R02521, EC 1.13.11.27). Catalysed by 4-hydroxyphenylpyruvate dioxygenase: 101450473.
Step 3: Homogentisate <=> 4-Maleylacetoacetate. Homogentisate + Oxygen <=> 4-Maleylacetoacetate (R02519, EC 1.13.11.5). Catalysed by homogentisate 1,2-dioxygenase: hgo (101451971).
Step 4: 4-Maleylacetoacetate <=> 4-Fumarylacetoacetate (R03181, EC 5.2.1.2). Catalysed by maleylacetoacetate isomerase: 101460728, 101460906.
Step 5: 4-Fumarylacetoacetate <=> Acetoacetate + Fumarate. Acetoacetate + Fumarate <=> 4-Fumarylacetoacetate + H2O (R01364, EC 3.7.1.2). Catalysed by fumarylacetoacetase: Faa (101460671).

[Coenzyme A biosynthesis, pantothenate => CoA (module M00120, complete in this genome)]
Step 1: Pantothenate <=> D-4'-Phosphopantothenate. ATP + Pantothenate <=> ADP + D-4'-Phosphopantothenate (R03018, EC 2.7.1.33). Catalysed by type II pantothenate kinase: fbl (101458792), 101459918.
Step 2: D-4'-Phosphopantothenate <=> (R)-4'-Phosphopantothenoyl-L-cysteine. ATP + D-4'-Phosphopantothenate + L-Cysteine <=> AMP + Diphosphate + (R)-4'-Phosphopantothenoyl-L-cysteine (R04230, EC 6.3.2.51). Catalysed by phosphopantothenate---cysteine ligase (ATP): Ppcs (101460214).
Step 3: (R)-4'-Phosphopantothenoyl-L-cysteine <=> Pantetheine 4'-phosphate. (R)-4'-Phosphopantothenoyl-L-cysteine <=> Pantetheine 4'-phosphate + CO2 (R03269, EC 4.1.1.36). Catalysed by phosphopantothenoylcysteine decarboxylase: Ppcdc (101456011).
Step 4: Pantetheine 4'-phosphate <=> Dephospho-CoA. ATP + Pantetheine 4'-phosphate <=> Diphosphate + Dephospho-CoA (R03035, EC 2.7.7.3). Catalysed by phosphopantetheine adenylyltransferase / dephospho-CoA kinase: Ppat-Dpck (101456034).
Step 5: Dephospho-CoA <=> CoA. ATP + Dephospho-CoA <=> ADP + CoA (R00130, EC 2.7.1.24). Catalysed by phosphopantetheine adenylyltransferase / dephospho-CoA kinase: Ppat-Dpck.

[Sphingosine biosynthesis (module M00099, complete in this genome)]
Step 1: Palmitoyl-CoA <=> 3-Dehydrosphinganine. Palmitoyl-CoA + L-Serine <=> 3-Dehydrosphinganine + CoA + CO2 (R01281, EC 2.3.1.50). Catalysed by serine palmitoyltransferase: Spt-I (101448661), lace (101454837).
Step 2: 3-Dehydrosphinganine <=> Sphinganine. Sphinganine + NADP+ <=> 3-Dehydrosphinganine + NADPH + H+ (R02978, EC 1.1.1.102). Catalysed by 3-dehydrosphinganine reductase: Kdsr (101456542).
Step 3: Sphinganine <=> Dihydroceramide. Acyl-CoA + Sphinganine <=> CoA + Dihydroceramide (R06517, EC 2.3.1.291). Catalysed by sphingoid base N-palmitoyltransferase: 101462193.
Step 4: Dihydroceramide <=> N-Acylsphingosine. Dihydroceramide + 2 Ferrocytochrome b5 + Oxygen + 2 H+ <=> N-Acylsphingosine + 2 Ferricytochrome b5 + 2 H2O (R06519, EC 1.14.19.17). Catalysed by sphingolipid 4-desaturase/C4-monooxygenase: ifc (101455374).
Step 5: N-Acylsphingosine <=> Sphingosine. N-Acylsphingosine + H2O <=> Fatty acid + Sphingosine (R01494, EC 3.5.1.23). Catalysed by alkaline ceramidase: bwa (101451496); neutral ceramidase: CDase (101453282).

[N-glycan precursor trimming (module M00073, complete in this genome)]
Step 1: (Glc)3 (GlcNAc)2 (Man)9 (Asn)1 <=> (Glc)2 (GlcNAc)2 (Man)9 (Asn)1. H2O + G00009 <=> beta-D-Glucose + G00171 (R05979, EC 3.2.1.106). Catalysed by mannosyl-oligosaccharide glucosidase: GCS1 (101450781).
Step 2: (Glc)2 (GlcNAc)2 (Man)9 (Asn)1 <=> (Glc)1 (GlcNAc)2 (Man)9 (Asn)1. H2O + G00171 <=> D-Glucose + G00010 (R05980, EC 3.2.1.207). Catalysed by mannosyl-oligosaccharide alpha-1,3-glucosidase: GCS2alpha (101462324).
Step 3: (Glc)1 (GlcNAc)2 (Man)9 (Asn)1 <=> (GlcNAc)2 (Man)9 (Asn)1. H2O + G00010 <=> D-Glucose + G00011 (R05981, EC 3.2.1.207). Catalysed by mannosyl-oligosaccharide alpha-1,3-glucosidase: GCS2alpha.
Step 4: (GlcNAc)2 (Man)9 (Asn)1 <=> (GlcNAc)2 (Man)8 (Asn)1. H2O + G00011 <=> D-Mannose + G10694 (R06722, EC 3.2.1.209). Catalysed by endoplasmic reticulum Man9GlcNAc2 1,2-alpha-mannosidase: alpha-Man-Ib (101453662).
Step 5: (GlcNAc)2 (Man)8 (Asn)1 <=> (GlcNAc)2 (Man)5 (Asn)1. G10694 + 3 H2O <=> G00012 + 3 D-Mannose (R12479, EC 3.2.1.113). Catalysed by mannosyl-oligosaccharide alpha-1,2-mannosidase: 101450907.

[Guanine ribonucleotide degradation, GMP => Urate (module M00959, complete in this genome)]
Step 1: GMP <=> Guanosine. GMP + H2O <=> Guanosine + Orthophosphate (R01227, EC 3.1.3.5). Catalysed by 5'-nucleotidase: Nt5b, 101459616; 5'-nucleotidase: 101451960.
Step 2: Guanosine <=> Guanine. Guanosine + Orthophosphate <=> Guanine + alpha-D-Ribose 1-phosphate (R02147, EC 2.4.2.1). Catalysed by purine-nucleoside phosphorylase: 101450664, 101450844.
Step 3: Guanine <=> Xanthine. Guanine + H2O <=> Xanthine + Ammonia (R01676, EC 3.5.4.3). Catalysed by guanine deaminase: DhpD (101455473).
Step 4: Xanthine <=> Urate. Reaction R02103 (101450812, 101450997, ry, 101456672), as in step 7 of module M00958. Alternatively: Reaction R02107 (101450812, 101450997, ry, 101456672), as in step 7 of module M00958.

[Adenine ribonucleotide biosynthesis, IMP => ADP,ATP (module M00049, complete in this genome)]
Step 1: IMP <=> N6-(1,2-Dicarboxyethyl)-AMP. GTP + IMP + L-Aspartate <=> GDP + Orthophosphate + N6-(1,2-Dicarboxyethyl)-AMP (R01135, EC 6.3.4.4). Catalysed by adenylosuccinate synthase: Adss (101462305).
Step 2: N6-(1,2-Dicarboxyethyl)-AMP <=> AMP. N6-(1,2-Dicarboxyethyl)-AMP <=> Fumarate + AMP (R01083, EC 4.3.2.2). Catalysed by adenylosuccinate lyase: Adsl.
Step 3: AMP => ADP. ATP + AMP <=> 2 ADP (R00127, EC 2.7.4.3). Catalysed by adenylate kinase: Ak1 (101450538), Ak2 (101454825); adenylate kinase: Ak6 (101449566). Alternatively: Nucleoside triphosphate + AMP <=> NDP + ADP (R00333, EC 2.7.4.10). Catalysed by nucleoside-triphosphate--adenylate kinase: Ak3 (101462696).
Step 4: ADP <=> ATP. ATP + NDP <=> ADP + Nucleoside triphosphate (R00331, EC 2.7.4.6). Catalysed by nucleoside-diphosphate kinase: awd, 101451262, nmdyn-D6, nmdyn-D7, 101457246.

[Inositol phosphate metabolism, PI=> PIP2 => Ins(1,4,5)P3 => Ins(1,3,4,5)P4 (module M00130, complete in this genome)]
Step 1: 1-Phosphatidyl-D-myo-inositol <=> 1-Phosphatidyl-1D-myo-inositol 4-phosphate. ATP + 1-Phosphatidyl-D-myo-inositol <=> ADP + 1-Phosphatidyl-1D-myo-inositol 4-phosphate (R03361, EC 2.7.1.67). Catalysed by phosphatidylinositol 4-kinase A: Pi4KIIIalpha (101462797); phosphatidylinositol 4-kinase type 2: Pi4KIIalpha (101455926).
Step 2: 1-Phosphatidyl-1D-myo-inositol 4-phosphate <=> 1-Phosphatidyl-D-myo-inositol 4,5-bisphosphate. ATP + 1-Phosphatidyl-1D-myo-inositol 4-phosphate <=> ADP + 1-Phosphatidyl-D-myo-inositol 4,5-bisphosphate (R03469, EC 2.7.1.68). Catalysed by 1-phosphatidylinositol-4-phosphate 5-kinase: PIP5K59B (101454153), sktl (101458751).
Step 3: 1-Phosphatidyl-D-myo-inositol 4,5-bisphosphate <=> D-myo-Inositol 1,4,5-trisphosphate. 1-Phosphatidyl-D-myo-inositol 4,5-bisphosphate + H2O <=> D-myo-Inositol 1,4,5-trisphosphate + 1,2-Diacyl-sn-glycerol (R03435, EC 3.1.4.11). Catalysed by phosphatidylinositol phospholipase C, gamma-1: sl (101461358); phosphatidylinositol phospholipase C, beta: norpA (101450615), Plc21C (101454244).
Step 4: D-myo-Inositol 1,4,5-trisphosphate <=> 1D-myo-Inositol 1,3,4,5-tetrakisphosphate. ATP + D-myo-Inositol 1,4,5-trisphosphate <=> ADP + 1D-myo-Inositol 1,3,4,5-tetrakisphosphate (R03433, EC 2.7.1.127). Catalysed by 1D-myo-inositol-triphosphate 3-kinase: 101458577, IP3K1 (101459239).

[Inositol phosphate metabolism, Ins(1,3,4,5)P4 => Ins(1,3,4)P3 => myo-inositol (module M00131, complete in this genome)]
Step 1: 1D-myo-Inositol 1,3,4,5-tetrakisphosphate <=> 1D-myo-Inositol 1,3,4-trisphosphate. 1D-myo-Inositol 1,3,4,5-tetrakisphosphate + H2O <=> 1D-myo-Inositol 1,3,4-trisphosphate + Orthophosphate (R03430, EC 3.1.3.56). Catalysed by inositol polyphosphate 5-phosphatase INPP5A: 5PtaseI (101459694); inositol polyphosphate 5-phosphatase INPP5J/K: 101461380.
Step 2: 1D-myo-Inositol 1,3,4-trisphosphate <=> D-myo-Inositol 3,4-bisphosphate. 1D-myo-Inositol 1,3,4-trisphosphate + H2O <=> D-myo-Inositol 3,4-bisphosphate + Orthophosphate (R03427, EC 3.1.3.57). Catalysed by inositol polyphosphate 1-phosphatase: Ipp (101448467).
Step 3: D-myo-Inositol 3,4-bisphosphate <=> 1D-myo-Inositol 3-phosphate. D-myo-Inositol 3,4-bisphosphate + H2O <=> 1D-myo-Inositol 3-phosphate + Orthophosphate (R04372, EC 3.1.3.66). Catalysed by inositol polyphosphate-4-phosphatase: 101458989.
Step 4: 1D-myo-Inositol 3-phosphate <=> myo-Inositol. 1D-myo-Inositol 3-phosphate + H2O <=> myo-Inositol + Orthophosphate (R01187, EC 3.1.3.25). Catalysed by myo-inositol-1(or 4)-monophosphatase: 101453989, 101461854, 101462033, 101462210, 105664664.

[Glycosaminoglycan biosynthesis, linkage tetrasaccharide (module M00057, complete in this genome)]
Step 1: [Protein]-L-serine <=> (Xyl)1 (Ser)1. UDP-D-xylose + [Protein]-L-serine <=> UDP + G00154 (R05925, EC 2.4.2.26). Catalysed by protein xylosyltransferase: oxt (101456251).
Step 2: (Xyl)1 (Ser)1 <=> (Gal)1 (Xyl)1 (Ser)1. UDP-D-galactose + G00154 <=> UDP + G00155 (R05926, EC 2.4.1.133). Catalysed by xylosylprotein 4-beta-galactosyltransferase: beta4GalT7 (101450437).
Step 3: (Gal)1 (Xyl)1 (Ser)1 <=> (Gal)2 (Xyl)1 (Ser)1. UDP-D-galactose + G00155 <=> UDP + G00156 (R05927, EC 2.4.1.134). Catalysed by galactosylxylosylprotein 3-beta-galactosyltransferase: beta3GalTII (101456591).
Step 4: (Gal)2 (Xyl)1 (Ser)1 <=> (Gal)2 (GlcA)1 (Xyl)1 (Ser)1. UDP-D-glucuronate + G00156 <=> UDP + G00157 (R05928, EC 2.4.1.135). Catalysed by galactosylgalactosylxylosylprotein 3-beta-glucuronosyltransferase 3: GlcAT-I (101459281).

[Glycine cleavage system (module M00621, complete in this genome)]
Step 1: Glycine + Lipoylprotein <=> [Protein]-S8-aminomethyldihydrolipoyllysine + CO2 (R03425, EC 1.4.4.2). Catalysed by glycine cleavage system P protein (glycine dehydrogenase): 101459445.
Step 2: [Protein]-S8-aminomethyldihydrolipoyllysine + Tetrahydrofolate <=> Dihydrolipoylprotein + 5,10-Methylenetetrahydrofolate + Ammonia (R04125, EC 2.1.2.10). Catalysed by glycine cleavage system T protein (aminomethyltransferase): 101450477.
Step 3: Dihydrolipoylprotein <=> Lipoylprotein. Dihydrolipoylprotein + NAD+ <=> Lipoylprotein + NADH + H+ (R03815, EC 1.8.1.4). Catalysed by dihydrolipoyl dehydrogenase: 101450220.
Step 4: From the substrate of step 2: Glycine + Tetrahydrofolate <=> Ammonia + 5,10-Methylenetetrahydrofolate. Glycine + Tetrahydrofolate + NAD+ <=> 5,10-Methylenetetrahydrofolate + Ammonia + CO2 + NADH + H+ (R01221, EC 1.4.1.27). Catalysed by glycine cleavage system P protein (glycine dehydrogenase): 101459445; dihydrolipoyl dehydrogenase: 101450220; glycine cleavage system T protein (aminomethyltransferase): 101450477; glycine cleavage system H protein: ppl (101453326).

[Galactose degradation, Leloir pathway, galactose => alpha-D-glucose-1P (module M00632, complete in this genome)]
Step 1: D-Galactose <=> alpha-D-Galactose (R10619, EC 5.1.3.3). Catalysed by aldose 1-epimerase: 101448778, 101448967.
Step 2: alpha-D-Galactose <=> alpha-D-Galactose 1-phosphate. ATP + alpha-D-Galactose <=> ADP + alpha-D-Galactose 1-phosphate (R01092, EC 2.7.1.6). Catalysed by galactokinase: 101460493.
Step 3: alpha-D-Galactose 1-phosphate + UDP-glucose <=> UDP-alpha-D-galactose + D-Glucose 1-phosphate. UDP-glucose + alpha-D-Galactose 1-phosphate <=> D-Glucose 1-phosphate + UDP-alpha-D-galactose (R00955, EC 2.7.7.12). Catalysed by UDPglucose--hexose-1-phosphate uridylyltransferase: Galt (101451949).
Step 4: UDP-alpha-D-galactose <=> UDP-glucose. UDP-glucose <=> UDP-alpha-D-galactose (R00291, EC 5.1.3.2). Catalysed by UDP-glucose 4-epimerase: Gale (101449163).

[Fatty acid biosynthesis, initiation (module M00082, complete in this genome)]
Step 1: Acetyl-CoA <=> Malonyl-CoA. ATP + Acetyl-CoA + HCO3- <=> ADP + Orthophosphate + Malonyl-CoA (R00742, EC 6.4.1.2). Catalysed by acetyl-CoA carboxylase / biotin carboxylase 1: ACC (101455495).
Step 2: Malonyl-CoA <=> Malonyl-[acyl-carrier protein]. Malonyl-CoA + Acyl-carrier protein <=> CoA + Malonyl-[acyl-carrier protein] (R01626, EC 2.3.1.39, 2.3.1.85). Catalysed by [acyl-carrier-protein] S-malonyltransferase: beg (101452528); fatty acid synthase, animal type: FASN1, FASN3.
Step 3: From the substrate of step 1: Acetyl-CoA <=> Acetyl-[acyl-carrier protein]. Acetyl-CoA + Acyl-carrier protein <=> CoA + Acetyl-[acyl-carrier protein] (R01624, EC 2.3.1.85). Catalysed by fatty acid synthase, animal type: FASN1, FASN3.
Step 4: Acetyl-[acyl-carrier protein] + Malonyl-[acyl-carrier protein] <=> Acetoacetyl-[acp]. Reaction R04355 (FASN1, FASN3, 101457692), as in step 1 of module M00083.

[Triacylglycerol biosynthesis (module M00089, complete in this genome)]
Step 1: sn-Glycerol 3-phosphate <=> 1-Acyl-sn-glycerol 3-phosphate. sn-Glycerol 3-phosphate + Acyl-CoA <=> 1-Acyl-sn-glycerol 3-phosphate + CoA (R00851, EC 2.3.1.15). Catalysed by glycerol-3-phosphate O-acyltransferase 1/2: mino (101454816); glycerol-3-phosphate O-acyltransferase 3/4: Gpat4 (101462364).
Step 2: 1-Acyl-sn-glycerol 3-phosphate <=> Phosphatidate. Phosphatidate + CoA <=> 1-Acyl-sn-glycerol 3-phosphate + Acyl-CoA (R02241, EC 2.3.1.51). Catalysed by lysophosphatidate acyltransferase: Agpat1 (101459763); lysophosphatidic acid acyltransferase / lysophosphatidylinositol acyltransferase: 101450052, 101450356.
Step 3: Phosphatidate <=> 1,2-Diacyl-sn-glycerol. Phosphatidate + H2O <=> 1,2-Diacyl-sn-glycerol + Orthophosphate (R02239, EC 3.1.3.4). Catalysed by phospholipid phosphatase: 101452403, 101452579, 101452759, 101452943, 101453075, 101455102, 101461905; phosphatidate phosphatase LPIN: Lpin (101459679).
Step 4: 1,2-Diacyl-sn-glycerol <=> Triacylglycerol. Triacylglycerol + CoA <=> 1,2-Diacyl-sn-glycerol + Acyl-CoA (R02251, EC 2.3.1.20). Catalysed by diacylglycerol O-acyltransferase 1: mdy (101459788).

[UDP-GlcNAc biosynthesis, eukaryotes, Fru-6P => UDP-GlcNAc (module M00892, complete in this genome)]
Step 1: D-Fructose 6-phosphate <=> D-Glucosamine 6-phosphate. L-Glutamine + D-Fructose 6-phosphate <=> L-Glutamate + D-Glucosamine 6-phosphate (R00768, EC 2.6.1.16). Catalysed by glutamine---fructose-6-phosphate transaminase (isomerizing): 101455351, 101462889.
Step 2: D-Glucosamine 6-phosphate <=> N-Acetyl-D-glucosamine 6-phosphate. Acetyl-CoA + D-Glucosamine 6-phosphate <=> CoA + N-Acetyl-D-glucosamine 6-phosphate (R02058, EC 2.3.1.4). Catalysed by glucosamine-phosphate N-acetyltransferase: Gnpnat (101458744).
Step 3: N-Acetyl-D-glucosamine 6-phosphate <=> N-Acetyl-alpha-D-glucosamine 1-phosphate (R08193, EC 5.4.2.3). Catalysed by phosphoacetylglucosamine mutase: nst (101458328).
Step 4: N-Acetyl-alpha-D-glucosamine 1-phosphate <=> UDP-N-acetyl-alpha-D-glucosamine. UTP + N-Acetyl-alpha-D-glucosamine 1-phosphate <=> Diphosphate + UDP-N-acetyl-alpha-D-glucosamine (R00416, EC 2.7.7.23). Catalysed by UDP-N-acetylglucosamine/UDP-N-acetylgalactosamine diphosphorylase: mmy (101449323).

[Proline metabolism (module M00972, complete in this genome)]
Step 1: L-Ornithine <=> L-Glutamate 5-semialdehyde. L-Ornithine + 2-Oxoglutarate <=> L-Glutamate 5-semialdehyde + L-Glutamate (R00667, EC 2.6.1.13). Catalysed by ornithine--oxo-acid transaminase: Oat (101461171).
Step 2: L-Glutamate 5-semialdehyde <=> (S)-1-Pyrroline-5-carboxylate. L-Glutamate 5-semialdehyde <=> (S)-1-Pyrroline-5-carboxylate + H2O (R03314). Non-enzymatic.
Step 3: (S)-1-Pyrroline-5-carboxylate <=> L-Proline. L-Proline + NAD+ <=> (S)-1-Pyrroline-5-carboxylate + NADH + H+ (R01248, EC 1.5.1.2). Catalysed by pyrroline-5-carboxylate reductase: P5cr (101448414), P5cr-2 (101450276). Alternatively: L-Proline + NADP+ <=> (S)-1-Pyrroline-5-carboxylate + NADPH + H+ (R01251, EC 1.5.1.2). Catalysed by pyrroline-5-carboxylate reductase: P5cr, P5cr-2.
Step 4: L-Proline <=> (S)-1-Pyrroline-5-carboxylate. L-Proline + Quinone <=> (S)-1-Pyrroline-5-carboxylate + Hydroquinone (R01253, EC 1.5.5.2). Catalysed by proline dehydrogenase: slgA (101453666).

[GPI-anchor remodeling (module M00983, complete in this genome)]
Step 1: C22970 <=> C22971. C22970 + H2O <=> C22971 + Hexadecanoic acid (R13398, EC 3.-.-.-). Catalysed by GPI inositol-deacylase: 101461205.
Step 2: C22971 <=> C22963. C22971 + H2O <=> C22963 + Ethanolamine phosphate (R13399, EC 3.1.-.-). Catalysed by ethanolamine phosphate phosphodiesterase: PGAP5 (101461570).
Step 3: C22963 <=> C22964. C22963 + H2O <=> C22964 + Unsaturated fatty acid (R13394, EC 3.1.1.-). Catalysed by post-GPI attachment to proteins factor 3: PGAP3 (105664425).
Step 4: C22964 <=> C22965. C22964 + Stearoyl-CoA <=> C22965 + CoA (R13396, EC 2.3.1.-). Catalysed by post-GPI attachment to proteins factor 2: 101459969, PGAP2 (101462306).

[Serine biosynthesis, glycerate-3P => serine (module M00020, complete in this genome)]
Step 1: 3-Phospho-D-glycerate <=> 3-Phosphonooxypyruvate. 3-Phospho-D-glycerate + NAD+ <=> 3-Phosphonooxypyruvate + NADH + H+ (R01513, EC 1.1.1.95). Catalysed by D-3-phosphoglycerate dehydrogenase / 2-oxoglutarate reductase: 101456102.
Step 2: 3-Phosphonooxypyruvate <=> O-Phospho-L-serine. O-Phospho-L-serine + 2-Oxoglutarate <=> 3-Phosphonooxypyruvate + L-Glutamate (R04173, EC 2.6.1.52). Catalysed by phosphoserine aminotransferase: 101457513.
Step 3: O-Phospho-L-serine <=> L-Serine. O-Phospho-L-serine + H2O <=> L-Serine + Orthophosphate (R00582, EC 3.1.3.3). Catalysed by phosphoserine phosphatase: aay (101448731).

[GABA (gamma-Aminobutyrate) shunt (module M00027, complete in this genome)]
Step 1: L-Glutamate <=> 4-Aminobutanoate. L-Glutamate <=> 4-Aminobutanoate + CO2 (R00261, EC 4.1.1.15). Catalysed by glutamate decarboxylase: Gad1 (101460847).
Step 2: 4-Aminobutanoate <=> Succinate semialdehyde. 4-Aminobutanoate + 2-Oxoglutarate <=> Succinate semialdehyde + L-Glutamate (R01648, EC 2.6.1.19). Catalysed by 4-aminobutyrate aminotransferase / (S)-3-amino-2-methylpropionate transaminase: Gabat (101450349).
Step 3: Succinate semialdehyde <=> Succinate. Succinate semialdehyde + NAD+ + H2O <=> Succinate + NADH + H+ (R00713, EC 1.2.1.24). Catalysed by succinate-semialdehyde dehydrogenase: Ssadh (101450663).

[C10-C20 isoprenoid biosynthesis, non-plant eukaryotes (module M00367, complete in this genome)]
Step 1: Dimethylallyl diphosphate + Isopentenyl diphosphate <=> Geranyl diphosphate. Dimethylallyl diphosphate + Isopentenyl diphosphate <=> Diphosphate + Geranyl diphosphate (R01658, EC 2.5.1.1). Catalysed by farnesyl diphosphate synthase: 101449750, 101449928, 101450114, 101451195, 101451382, 110117780; geranylgeranyl diphosphate synthase, type III: qm (101454145).
Step 2: Geranyl diphosphate + Isopentenyl diphosphate <=> trans,trans-Farnesyl diphosphate. Geranyl diphosphate + Isopentenyl diphosphate <=> Diphosphate + trans,trans-Farnesyl diphosphate (R02003, EC 2.5.1.10). Catalysed by farnesyl diphosphate synthase: 101449750, 101449928, 101450114, 101451195, 101451382, 110117780; geranylgeranyl diphosphate synthase, type III: qm.
Step 3: trans,trans-Farnesyl diphosphate + Isopentenyl diphosphate <=> Geranylgeranyl diphosphate. trans,trans-Farnesyl diphosphate + Isopentenyl diphosphate <=> Diphosphate + Geranylgeranyl diphosphate (R02061, EC 2.5.1.29). Catalysed by geranylgeranyl diphosphate synthase, type III: qm.

[Methionine degradation (module M00035, complete in this genome)]
Step 1: L-Methionine <=> S-Adenosyl-L-methionine. Reaction R00177 (Sam-S), as in step 1 of module M00034.
Step 2: S-Adenosyl-L-methionine <=> S-Adenosyl-L-homocysteine. Reaction R04858.
Step 3: S-Adenosyl-L-homocysteine <=> L-Homocysteine. S-Adenosyl-L-homocysteine + H2O <=> Adenosine + L-Homocysteine (R00192, EC 3.13.2.1). Catalysed by adenosylhomocysteinase: AhcyL1 (101456390), 101461322, Ahcy (101462024).
Step 4: L-Serine + L-Homocysteine <=> L-Cystathionine. L-Serine + L-Homocysteine <=> L-Cystathionine + H2O (R01290, EC 4.2.1.22). Catalysed by cystathionine beta-synthase: 101457653.

[Glycosaminoglycan biosynthesis, heparan sulfate backbone (module M00059, complete in this genome)]
Step 1: (Gal)2 (GlcA)1 (Xyl)1 (Ser)1 <=> (Gal)2 (GlcA)1 (GlcNAc)1 (Xyl)1 (Ser)1. UDP-N-acetyl-D-glucosamine + G00157 <=> UDP + G00162 (R05930, EC 2.4.1.223). Catalysed by alpha-1,4-N-acetylglucosaminyltransferase EXTL3: botv (101461942).
Step 2: (Gal)2 (GlcA)1 (GlcNAc)1 (Xyl)1 (Ser)1 <=> (Gal)2 (GlcA)2 (GlcNAc)1 (Xyl)1 (Ser)1. UDP-D-glucuronate + G00162 <=> UDP + G00163 (R05935, EC 2.4.1.225). Catalysed by glucuronyl/N-acetylglucosaminyl transferase EXT1: ttv (101460876); glucuronyl/N-acetylglucosaminyl transferase EXT2: sotv (101453656).
Step 3: (Gal)2 (GlcA)2 (GlcNAc)1 (Xyl)1 (Ser)1 <=> (Gal)2 (GlcA)2 (GlcNAc)2 (Xyl)1 (Ser)1. UDP-N-acetyl-D-glucosamine + G00163 <=> UDP + G00164 (R05936, EC 2.4.1.224). Catalysed by alpha-1,4-N-acetylglucosaminyltransferase EXTL3: botv.

[Proline biosynthesis, glutamate => proline (module M00015, complete in this genome)]
Step 1: L-Glutamate <=> L-Glutamyl 5-phosphate. ATP + L-Glutamate <=> ADP + L-Glutamyl 5-phosphate (R00239, EC 2.7.2.11). Catalysed by delta-1-pyrroline-5-carboxylate synthetase: P5CS (101448326).
Step 2: L-Glutamyl 5-phosphate <=> L-Glutamate 5-semialdehyde. L-Glutamate 5-semialdehyde + Orthophosphate + NADP+ <=> L-Glutamyl 5-phosphate + NADPH + H+ (R03313, EC 1.2.1.41). Catalysed by delta-1-pyrroline-5-carboxylate synthetase: P5CS.
Step 3: L-Glutamate 5-semialdehyde <=> (S)-1-Pyrroline-5-carboxylate. L-Glutamate 5-semialdehyde <=> (S)-1-Pyrroline-5-carboxylate + H2O (R03314). Non-enzymatic.
Step 4: (S)-1-Pyrroline-5-carboxylate <=> L-Proline. Reaction R01251 (P5cr, P5cr-2), as in step 3 of module M00972.

[UDP-Glc biosynthesis, Glc => UDP-Glc (module M00549, complete in this genome)]
Step 1: alpha-D-Glucose <=> alpha-D-Glucose 6-phosphate. Reaction R01786 (101460574, 101460894, Hex-A), as in step 1 of module M00001.
Step 2: alpha-D-Glucose 6-phosphate <=> D-Glucose 1-phosphate. D-Glucose 1-phosphate <=> alpha-D-Glucose 6-phosphate (R00959, EC 5.4.2.2). Catalysed by phosphoglucomutase: Pgm1 (101449044), 101449565, Pgm2a (101455901).
Step 3: D-Glucose 1-phosphate <=> UDP-glucose. UTP + D-Glucose 1-phosphate <=> Diphosphate + UDP-glucose (R00289, EC 2.7.7.9). Catalysed by UTP--glucose-1-phosphate uridylyltransferase: UGP (101457374).

[Phosphatidylethanolamine (PE) biosynthesis, ethanolamine => PE (module M00092, complete in this genome)]
Step 1: Ethanolamine <=> Ethanolamine phosphate. ATP + Ethanolamine <=> ADP + Ethanolamine phosphate (R01468, EC 2.7.1.82). Catalysed by ethanolamine kinase: eas (101452574); choline/ethanolamine kinase: 101452995.
Step 2: Ethanolamine phosphate <=> CDP-ethanolamine. CTP + Ethanolamine phosphate <=> Diphosphate + CDP-ethanolamine (R02038, EC 2.7.7.14). Catalysed by ethanolamine-phosphate cytidylyltransferase: Pect (101454049).
Step 3: CDP-ethanolamine <=> Phosphatidylethanolamine. CDP-ethanolamine + 1,2-Diacyl-sn-glycerol <=> CMP + Phosphatidylethanolamine (R02057, EC 2.7.8.1). Catalysed by ethanolaminephosphotransferase: 101450252, bbc (101450639), 101456417.

[Lipoic acid biosynthesis, animals and bacteria, octanoyl-ACP => dihydrolipoyl-H => dihydrolipoyl-E2 (module M00883, complete in this genome)]
Step 1: Octanoyl-[acp] <=> [Glycine cleavage system H]-N6-octanoyl-L-lysine. Octanoyl-[acp] + Glycine cleavage system H <=> [Glycine cleavage system H]-N6-octanoyl-L-lysine + Acyl-carrier protein (R12428, EC 2.3.1.181). Catalysed by lipoyl(octanoyl) transferase 2: Lipt2 (101450383).
Step 2: [Glycine cleavage system H]-N6-octanoyl-L-lysine <=> Dihydrolipoylprotein. [Glycine cleavage system H]-N6-octanoyl-L-lysine + [Fe-S] cluster scaffold protein carrying a [4Fe-4S]2+ cluster + 2 S-Adenosyl-L-methionine + 2 Reduced [2Fe-2S] ferredoxin + 8 H+ <=> Dihydrolipoylprotein + [Fe-S] cluster scaffold protein + 2 Hydrogen sulfide + 4 Fe2+ + 2 L-Methionine + 2 5'-Deoxyadenosine + 2 Oxidized [2Fe-2S] ferredoxin (R12424, EC 2.8.1.8). Catalysed by lipoyl synthase: Las (101455268).
Step 3: Dihydrolipoylprotein <=> Enzyme N6-(dihydrolipoyl)lysine. Dihydrolipoylprotein + Lipoyl-carrier protein E2 <=> Glycine cleavage system H + Enzyme N6-(dihydrolipoyl)lysine (R12432, EC 2.3.1.204). Catalysed by lipoyltransferase 1: Lipt1 (101461622).

[Molting hormone biosynthesis, insects, 2,22,25-trideoxyecdysone => ecdysone => 20-hydroxyecdysone (module M01013, complete in this genome)]
Step 1: 2,22,25-Trideoxyecdysone <=> 2,22-Dideoxyecdysone (R08133, EC 1.14.-.-). Catalysed by ecdysteroid 25-hydroxylase: phtm (101457647).
Step 2: 2,22-Dideoxyecdysone <=> 2-Deoxyecdysone. 2,22-Dideoxyecdysone + Oxygen + 2 Reduced adrenal ferredoxin + 2 H+ <=> 2-Deoxyecdysone + 2 Oxidized adrenal ferredoxin + H2O (R08134, EC 1.14.15.44). Catalysed by 3-dehydro-2,22-dideoxyecdysone 22-hydroxylase: dib (101460308).
Step 3: 2-Deoxyecdysone <=> Ecdysone (R08135, EC 1.14.-.-). Catalysed by ecdysteroid 2-hydroxylase: sad (101456798).
Step 4: Ecdysone <=> 20-Hydroxyecdysone. Ecdysone + Reduced acceptor + Oxygen <=> 20-Hydroxyecdysone + Acceptor + H2O (R02374, EC 1.14.99.22). Catalysed by ecdysone 20-monooxygenase: shd (101458671).

[GDP-Man biosynthesis, Man => GDP-Man (module M01015, complete in this genome)]
Step 1: D-Mannose <=> D-Mannose 6-phosphate. ATP + D-Mannose <=> ADP + D-Mannose 6-phosphate (R01326, EC 2.7.1.1). Catalysed by hexokinase: 101460574, 101460894, Hex-A.
Step 2: D-Mannose 6-phosphate <=> D-Mannose 1-phosphate (R01818, EC 5.4.2.8). Catalysed by phosphomannomutase: Pmm2 (101457796).
Step 3: D-Mannose 1-phosphate <=> GDP-mannose. GTP + D-Mannose 1-phosphate <=> Diphosphate + GDP-mannose (R00885, EC 2.7.7.13). Catalysed by mannose-1-phosphate guanylyltransferase: Gmppa (101451850), Gmppb (101458722).

[Polyamine biosynthesis, arginine => ornithine => putrescine (module M00134, complete in this genome)]
Step 1: L-Arginine <=> L-Ornithine. L-Arginine + H2O <=> L-Ornithine + Urea (R00551, EC 3.5.3.1). Catalysed by arginase: arg (101461843).
Step 2: L-Ornithine <=> Putrescine. L-Ornithine <=> Putrescine + CO2 (R00670, EC 4.1.1.17). Catalysed by ornithine decarboxylase: 101452772.

[Glutathione biosynthesis, glutamate => glutathione (module M00118, complete in this genome)]
Step 1: L-Glutamate <=> gamma-L-Glutamyl-L-cysteine. ATP + L-Glutamate + L-Cysteine <=> ADP + Orthophosphate + gamma-L-Glutamyl-L-cysteine (R00894, EC 6.3.2.2). Catalysed by glutamate---cysteine ligase catalytic subunit: Gclc (101455340); glutamate---cysteine ligase regulatory subunit: Gclm (101451545).
Step 2: gamma-L-Glutamyl-L-cysteine <=> Glutathione. ATP + gamma-L-Glutamyl-L-cysteine + Glycine <=> ADP + Orthophosphate + Glutathione (R00497, EC 6.3.2.3). Catalysed by glutathione synthase: 101453044, 111591790.

[Sphingosine degradation (module M00100, complete in this genome)]
Step 1: Sphingosine <=> Sphingosine 1-phosphate. Sphingosine + ATP <=> Sphingosine 1-phosphate + ADP (R01926, EC 2.7.1.91). Catalysed by sphingosine kinase: Sk1 (101450021), Sk2 (101454265).
Step 2: Sphingosine 1-phosphate <=> Ethanolamine phosphate. Sphingosine 1-phosphate <=> Ethanolamine phosphate + Hexadecenal (R06516, EC 4.1.2.27). Catalysed by sphinganine-1-phosphate aldolase: Sply (101457777).

[Glycogen degradation, glycogen => glucose-6P (module M00855, complete in this genome)]
Step 1: Starch <=> D-Glucose 1-phosphate. Starch + Orthophosphate <=> Amylose + D-Glucose 1-phosphate (R02111, EC 2.4.1.1). Catalysed by glycogen phosphorylase: 101456243; glycogen debranching enzyme: 101461022.
Step 2: D-Glucose 1-phosphate <=> D-Glucose 6-phosphate (R08639, EC 5.4.2.2). Catalysed by phosphoglucomutase: Pgm1, 101449565, Pgm2a.

[GDP-L-Fuc biosynthesis, GDP-Man => GDP-L-Fuc (module M01016, complete in this genome)]
Step 1: GDP-mannose <=> GDP-4-dehydro-6-deoxy-D-mannose. GDP-mannose <=> GDP-4-dehydro-6-deoxy-D-mannose + H2O (R00888, EC 4.2.1.47). Catalysed by GDPmannose 4,6-dehydratase: Gmd (101462032).
Step 2: GDP-4-dehydro-6-deoxy-D-mannose <=> GDP-L-fucose. GDP-L-fucose + NADP+ <=> GDP-4-dehydro-6-deoxy-D-mannose + NADPH + H+ (R05692, EC 1.1.1.271). Catalysed by GDP-L-fucose synthase: Gmer (101461055).

[N-glycan precursor biosynthesis (module M00055, partly present)]
Step 1: Dolichyl phosphate <=> N-Acetyl-D-glucosaminyldiphosphodolichol. UDP-N-acetyl-alpha-D-glucosamine + Dolichyl phosphate <=> UMP + N-Acetyl-D-glucosaminyldiphosphodolichol (R05969, EC 2.7.8.15). Catalysed by UDP-N-acetylglucosamine--dolichyl-phosphate N-acetylglucosaminephosphotransferase: Alg7 (101457926).
Step 2: N-Acetyl-D-glucosaminyldiphosphodolichol <=> N,N'-Chitobiosyldiphosphodolichol. UDP-N-acetyl-D-glucosamine + N-Acetyl-D-glucosaminyldiphosphodolichol <=> UDP + N,N'-Chitobiosyldiphosphodolichol (R05970, EC 2.4.1.141). Catalysed by beta-1,4-N-acetylglucosaminyltransferase: Alg14 (101455973).
Step 3: N,N'-Chitobiosyldiphosphodolichol <=> (GlcNAc)2 (Man)1 (PP-Dol)1. GDP-D-mannose + N,N'-Chitobiosyldiphosphodolichol <=> GDP + G00003 (R05972, EC 2.4.1.142). Catalysed by beta-1,4-mannosyltransferase: Alg1 (101458669).
Step 4: (GlcNAc)2 (Man)1 (PP-Dol)1 <=> (GlcNAc)2 (Man)2 (PP-Dol)1. GDP-D-mannose + G00003 <=> GDP + G00004 (R05973, EC 2.4.1.132). Catalysed by alpha-1,3/alpha-1,6-mannosyltransferase: Alg2 (101456029).
Step 5: (GlcNAc)2 (Man)2 (PP-Dol)1 <=> (GlcNAc)2 (Man)3 (PP-Dol)1. GDP-D-mannose + G00004 <=> GDP + G00005 (R06238, EC 2.4.1.257). Catalysed by alpha-1,3/alpha-1,6-mannosyltransferase: Alg2.
Step 6: (GlcNAc)2 (Man)3 (PP-Dol)1 <=> (GlcNAc)2 (Man)4 (PP-Dol)1. G00005 + GDP-D-mannose <=> G10526 + GDP (R06127, EC 2.4.1.131). Catalysed by alpha-1,2-mannosyltransferase: Alg11 (101460428).
Step 7: (GlcNAc)2 (Man)4 (PP-Dol)1 <=> (GlcNAc)2 (Man)5 (PP-Dol)1. G10526 + GDP-D-mannose <=> G00006 + GDP (R06128, EC 2.4.1.131). Catalysed by alpha-1,2-mannosyltransferase: Alg11.
Step 8: (GlcNAc)2 (Man)5 (PP-Dol)1 <=> (GlcNAc)2 (Man)6 (PP-Dol)1. Dolichyl phosphate D-mannose + G00006 <=> Dolichyl phosphate + G10595 (R06258, EC 2.4.1.258). Catalysed by alpha-1,3-mannosyltransferase: Alg3 (101451105).
Step 9: (GlcNAc)2 (Man)6 (PP-Dol)1 <=> (GlcNAc)2 (Man)7 (PP-Dol)1. Dolichyl phosphate D-mannose + G10595 <=> Dolichyl phosphate + G10596 (R06259, EC 2.4.1.259). Catalysed by alpha-1,2-mannosyltransferase: Alg9 (101453211).
Step 10: (GlcNAc)2 (Man)7 (PP-Dol)1 <=> (GlcNAc)2 (Man)8 (PP-Dol)1. Dolichyl phosphate D-mannose + G10596 <=> Dolichyl phosphate + G10597 (R06260, EC 2.4.1.260). Catalysed by alpha-1,6-mannosyltransferase: Alg12 (101449681).
Step 11: (GlcNAc)2 (Man)8 (PP-Dol)1 <=> (GlcNAc)2 (Man)9 (PP-Dol)1. Dolichyl phosphate D-mannose + G10597 <=> Dolichyl phosphate + G00007 (R06261, EC 2.4.1.261). Catalysed by alpha-1,2-mannosyltransferase: Alg9.
